Pathway: Nucleotide metabolism - Pseudodesulfovibrio methanolicus
KEGG pathway pmen01232
Organism: Pseudodesulfovibrio methanolicus (Prokaryotes > Bacteria > Thermodesulfobacteriota > Pseudodesulfovibrio)
Genes are placed on KEGG's reference pathway by orthology. The organism may not use every step.
Only part of this genome's gene assignments is listed here.
Class: Pathway map

Pyrimidine ribonucleotide biosynthesis, UMP => UDP/UTP,CDP/CTP (module M00052, complete in this genome)
1. UMP <=> UDP. ATP + UMP <=> ADP + UDP (R00158, EC 2.7.4.22). Catalysed by uridylate kinase: pyrH (V8V93_09455).
2. UDP <=> UTP. ATP + UDP <=> ADP + UTP (R00156, EC 2.7.4.6). Catalysed by nucleoside-diphosphate kinase: ndk (V8V93_12365).
3. UTP => CTP. ATP + UTP + Ammonia <=> ADP + Orthophosphate + CTP (R00571, EC 6.3.4.2). Catalysed by CTP synthase: V8V93_12555. Alternatively: ATP + UTP + L-Glutamine + H2O <=> ADP + Orthophosphate + CTP + L-Glutamate (R00573, EC 6.3.4.2). Catalysed by CTP synthase: V8V93_12555.
4. CTP <=> CDP. ATP + CDP <=> ADP + CTP (R00570, EC 2.7.4.6). Catalysed by nucleoside-diphosphate kinase: ndk.

Adenine ribonucleotide biosynthesis, IMP => ADP,ATP (module M00049, complete in this genome)
1. IMP => N6-(1,2-Dicarboxyethyl)-AMP. Reaction R01135.
2. N6-(1,2-Dicarboxyethyl)-AMP => AMP. N6-(1,2-Dicarboxyethyl)-AMP <=> Fumarate + AMP (R01083, EC 4.3.2.2). Catalysed by adenylosuccinate lyase: purB (V8V93_06535).
3. AMP <=> ADP. Reaction R00127 or R00333.
4. ADP <=> ATP. ATP + NDP <=> ADP + Nucleoside triphosphate (R00331, EC 2.7.4.6). Catalysed by nucleoside-diphosphate kinase: ndk.

Pyrimidine deoxyribonucleotide biosynthesis, UDP => dTTP (module M00938, partly present)
1. UDP <=> dUDP. Reaction R02018.
2. dUDP <=> dUTP. ATP + dUDP <=> ADP + dUTP (R02331, EC 2.7.4.6). Catalysed by nucleoside-diphosphate kinase: ndk.
3. dUTP => dUMP. dUTP + H2O <=> dUMP + Diphosphate (R02100, EC 3.6.1.23). Catalysed by dUTP diphosphatase: dut (V8V93_12305).
4. dUMP => dTMP. dUMP + 5,10-Methylenetetrahydrofolate <=> Dihydrofolate + dTMP (R02101, EC 2.1.1.45). Catalysed by thymidylate synthase: V8V93_14615. Alternatively: 5,10-Methylenetetrahydrofolate + dUMP + NADPH + H+ <=> Tetrahydrofolate + dTMP + NADP+ (R06613, EC 2.1.1.148). Catalysed by thymidylate synthase (FAD): thyX (V8V93_09405).
5. dTMP => dTDP. ATP + dTMP <=> ADP + dTDP (R02094, EC 2.7.4.9). Catalysed by dTMP kinase: tmk (V8V93_11070).
6. dTDP <=> dTTP. ATP + dTDP <=> ADP + dTTP (R02093, EC 2.7.4.6). Catalysed by nucleoside-diphosphate kinase: ndk.

Deoxyribonucleotide biosynthesis, ADP/GDP/CDP/UDP => dATP/dGTP/dCTP/dUTP (module M00053, partly present)
1. ADP => dADP. Reaction R02017.
2. dADP <=> dATP. ATP + dADP <=> ADP + dATP (R01137, EC 2.7.4.6). Catalysed by nucleoside-diphosphate kinase: ndk.
3. New starting compound: GDP => dGDP. Reaction R02019.
4. dGDP <=> dGTP. ATP + dGDP <=> ADP + dGTP (R01857, EC 2.7.4.6). Catalysed by nucleoside-diphosphate kinase: ndk.
5. New starting compound: CDP => dCDP. Reaction R02024.
6. dCDP <=> dCTP. ATP + dCDP <=> ADP + dCTP (R02326, EC 2.7.4.6). Catalysed by nucleoside-diphosphate kinase: ndk.
7. New starting compound: UDP <=> dUDP. Reaction R02018.
8. dUDP <=> dUTP. Reaction R02331 (ndk), as in step 2 of module M00938.

Guanine ribonucleotide biosynthesis, IMP => GDP,GTP (module M00050, partly present)
1. IMP => Xanthosine 5'-phosphate. IMP + NAD+ + H2O <=> Xanthosine 5'-phosphate + NADH + H+ (R01130, EC 1.1.1.205). Catalysed by IMP dehydrogenase: guaB (V8V93_08575).
2. Xanthosine 5'-phosphate => GMP. Reaction R01230 or R01231.
3. GMP <=> GDP. ATP + GMP <=> ADP + GDP (R00332, EC 2.7.4.8). Catalysed by guanylate kinase: gmk (V8V93_08765).
4. GDP <=> GTP. ATP + GDP <=> ADP + GTP (R00330, EC 2.7.4.6). Catalysed by nucleoside-diphosphate kinase: ndk.

Further reactions
IMP => Inosine. IMP + H2O <=> Inosine + Orthophosphate (R01126, EC 3.1.3.5). Catalysed by 5'/3'-nucleotidase: surE (V8V93_11080).
AMP => Adenosine. AMP + H2O <=> Adenosine + Orthophosphate (R00183, EC 3.1.3.5). Catalysed by 5'/3'-nucleotidase: surE.
GMP => Guanosine. GMP + H2O <=> Guanosine + Orthophosphate (R01227, EC 3.1.3.5). Catalysed by 5'/3'-nucleotidase: surE.
Adenine <=> AMP. AMP + Diphosphate <=> Adenine + 5-Phospho-alpha-D-ribose 1-diphosphate (R00190, EC 2.4.2.7). Catalysed by adenine phosphoribosyltransferase: V8V93_12420.
Hypoxanthine => IMP. IMP + Diphosphate <=> Hypoxanthine + 5-Phospho-alpha-D-ribose 1-diphosphate (R01132, EC 2.4.2.8). Catalysed by hypoxanthine phosphoribosyltransferase: hpt (V8V93_03545).
dGTP => Deoxyguanosine. dGTP + H2O <=> Deoxyguanosine + Triphosphate (R01856, EC 3.1.5.1). Catalysed by dGTPase: dgt (V8V93_00850).
dGMP => Deoxyguanosine. dGMP + H2O <=> Deoxyguanosine + Orthophosphate (R01968, EC 3.1.3.5). Catalysed by 5'/3'-nucleotidase: surE.
Guanine => GMP. GMP + Diphosphate <=> Guanine + 5-Phospho-alpha-D-ribose 1-diphosphate (R01229, EC 2.4.2.22, 2.4.2.8). Catalysed by hypoxanthine phosphoribosyltransferase: hpt; xanthine phosphoribosyltransferase: gpt (V8V93_12790).
dGMP <=> dGDP. ATP + dGMP <=> ADP + dGDP (R02090, EC 2.7.4.8). Catalysed by guanylate kinase: gmk.
Uracil => UMP. UMP + Diphosphate <=> Uracil + 5-Phospho-alpha-D-ribose 1-diphosphate (R00966, EC 2.4.2.9). Catalysed by uracil phosphoribosyltransferase: upp (V8V93_08625); pyrimidine operon attenuation protein / uracil phosphoribosyltransferase: pyrR (V8V93_19175).
UMP => Uridine. UMP + H2O <=> Uridine + Orthophosphate (R00963, EC 3.1.3.5). Catalysed by 5'/3'-nucleotidase: surE.
CMP => Cytidine. CMP + H2O <=> Cytidine + Orthophosphate (R00511, EC 3.1.3.5). Catalysed by 5'/3'-nucleotidase: surE.
CMP <=> CDP. ATP + CMP <=> ADP + CDP (R00512, EC 2.7.4.25). Catalysed by CMP/dCMP kinase: cmk (V8V93_01030).
dUMP => dUDP. ATP + dUMP <=> ADP + dUDP (R02098, EC 2.7.4.9). Catalysed by dTMP kinase: tmk.
dUMP => Deoxyuridine. dUMP + H2O <=> Deoxyuridine + Orthophosphate (R02102, EC 3.1.3.5). Catalysed by 5'/3'-nucleotidase: surE.
dCMP => Deoxycytidine. dCMP + H2O <=> Deoxycytidine + Orthophosphate (R01664, EC 3.1.3.5). Catalysed by 5'/3'-nucleotidase: surE.
dCMP <=> dCDP. ATP + dCMP <=> ADP + dCDP (R01665, EC 2.7.4.25). Catalysed by CMP/dCMP kinase: cmk.
dTMP => Thymidine. dTMP + H2O <=> Thymidine + Orthophosphate (R01569, EC 3.1.3.5). Catalysed by 5'/3'-nucleotidase: surE.
Thymidine <=> Thymine. Thymidine + Orthophosphate <=> Thymine + 2-Deoxy-D-ribose 1-phosphate (R01570, EC 2.4.2.4). Catalysed by thymidine phosphorylase: deoA (V8V93_03025).
dTTP => dTMP. dTTP + H2O <=> dTMP + Diphosphate (R11323, EC 3.6.1.9). Catalysed by nucleoside triphosphate diphosphatase: mazG (V8V93_09895).
Xanthine => Xanthosine 5'-phosphate. Xanthosine 5'-phosphate + Diphosphate <=> Xanthine + 5-Phospho-alpha-D-ribose 1-diphosphate (R02142, EC 2.4.2.22, 2.4.2.8). Catalysed by hypoxanthine phosphoribosyltransferase: hpt; xanthine phosphoribosyltransferase: gpt.
Xanthosine 5'-phosphate => Xanthosine. Xanthosine 5'-phosphate + H2O <=> Xanthosine + Orthophosphate (R02719, EC 3.1.3.5). Catalysed by 5'/3'-nucleotidase: surE.
ATP => AMP. ATP + H2O <=> AMP + Diphosphate (R00087, EC 3.6.1.9). Catalysed by nucleoside triphosphate diphosphatase: mazG.
GTP => GMP. GTP + H2O <=> GMP + Diphosphate (R00426, EC 3.6.1.9). Catalysed by nucleoside triphosphate diphosphatase: mazG.
UTP => UMP. UTP + H2O <=> UMP + Diphosphate (R00662, EC 3.6.1.9). Catalysed by nucleoside triphosphate diphosphatase: mazG.
CTP => CMP. CTP + H2O <=> CMP + Diphosphate (R00515, EC 3.6.1.9). Catalysed by nucleoside triphosphate diphosphatase: mazG.
XTP => Xanthosine 5'-phosphate. XTP + H2O <=> Xanthosine 5'-phosphate + Diphosphate (R02720, EC 3.6.1.66). Catalysed by XTP/dITP diphosphohydrolase: rdgB (V8V93_01010).
dIDP <=> dITP. ATP + dIDP <=> ADP + dITP (R03530, EC 2.7.4.6). Catalysed by nucleoside-diphosphate kinase: ndk.
dITP => 2'-Deoxyinosine 5'-phosphate. dITP + H2O <=> 2'-Deoxyinosine 5'-phosphate + Diphosphate (R03531, EC 3.6.1.66). Catalysed by XTP/dITP diphosphohydrolase: rdgB.
2'-Deoxyinosine 5'-phosphate => Deoxyinosine. 2'-Deoxyinosine 5'-phosphate + H2O <=> Deoxyinosine + Orthophosphate (R12958, EC 3.1.3.5). Catalysed by 5'/3'-nucleotidase: surE.
IDP <=> ITP. ATP + IDP <=> ADP + ITP (R00722, EC 2.7.4.6). Catalysed by nucleoside-diphosphate kinase: ndk.
dAMP => Deoxyadenosine. dAMP + H2O <=> Deoxyadenosine + Orthophosphate (R02088, EC 3.1.3.5). Catalysed by 5'/3'-nucleotidase: surE.

Modules complete in this genome
Adenine ribonucleotide biosynthesis, IMP => ADP,ATP (M00049)
Pyrimidine ribonucleotide biosynthesis, UMP => UDP/UTP,CDP/CTP (M00052)
